Butanoate metabolism in Staphylococcus aureus subsp aureus IS 3
Subsystem of AGORA2 Staphylococcus aureus subsp aureus IS 3, a genome-scale metabolic model of Staphylococcus aureus subsp aureus IS 3, version 2.01. It holds 5 reactions and 5 genes.

- (S)-2-Acetolactate + H+ -> (R)-Acetoin + CO2 in the cytosol. acetolactate decarboxylase (EC 4.1.1.5), encoded by IS3_RS04695 or IS3_RS13610.
- (R)-Acetoin + CoA + NAD+ <-> Acetaldehyde + Acetyl-CoA + H+ + NADH in the cytosol. acetoin dehydrogenase complex (EC 2.3.1.190), no gene assigned.
- R R 2 3 Butanediol + NAD+ <-> (R)-Acetoin + H+ + NADH in the cytosol. R R butanediol dehydrogenase (EC 1.1.1.4), encoded by IS3_RS14775.
- crotonoyl-CoA(4-) + H+ + NADH <-> Butanoyl-CoA + NAD+ in the cytosol. acyl-CoA dehydrogenase (butanoyl-CoA) (EC 1.3.8.1), encoded by IS3_RS15375 or IS3_RS15020.
- H+ + trans-Hex-2-enoyl-CoA + NADH <-> Hexanoyl-CoA (n-C6:0CoA) + NAD+ in the cytosol. acyl-CoA dehydrogenase (hexanoyl-CoA) (EC 1.3.8.1), encoded by IS3_RS15375 or IS3_RS15020.

Genes: IS3_RS04695, IS3_RS13610, IS3_RS15375, IS3_RS15020, IS3_RS14775